One subsystem of filtered-Reactions.tbl (DriesClose/Validation-PaRMMoSaHN), a genome-scale metabolic model of an organism or community that the file does not name: 5 reactions and 3 genes.

1. Propanoyl-CoA:carbon-dioxide ligase (ADP-forming), EC 6.4.1.3
   ATP + H2CO3 + Propionyl-CoA → H+ + ADP + Phosphate + D-methylmalonyl-CoA  (cytosol)
   Genes: BPNJPA_07110
   KEGG R01859; MetaNetX MNXR103100

2. Acetyl-CoA carbon-dioxide ligase, EC 2.1.3.15
   Acetyl-CoA + carboxybiotin → Malonyl-CoA + BIOT  (cytosol)
   Genes: BPNJPA_01085

3. butanoyl-CoA:carbon-dioxide ligase (ADP-forming), EC 6.4.1.3
   4 H+ + ATP + H2CO3 + Butyryl-CoA → ADP + Phosphate + Ethylmalonyl-CoA  (cytosol)
   Genes: BPNJPA_07110
   KEGG R08924; MetaNetX MNXR112415

4. biotin-carboxyl-carrier-protein:carbon-dioxide ligase (ADP-forming), EC 6.3.4.14
   ATP + H2CO3 + Holo-[carboxylase] → H+ + ADP + Phosphate + Carboxybiotin-carboxyl-carrier protein  (cytosol)
   Genes: BPNJPA_01090
   KEGG R04385; MetaNetX MNXR96330

5. Acetyl-CoA:carbon-dioxide ligase (ADP-forming), EC 2.1.3.15
   Acetyl-CoA + Carboxybiotin-carboxyl-carrier protein → Malonyl-CoA + Holo-[carboxylase]  (cytosol)
   Genes: BPNJPA_01085
   KEGG R04386; MetaNetX MNXR95220

Genes: BPNJPA_07110, BPNJPA_01085, BPNJPA_01090

Subsystem: 3-hydroxypropanoate/4-hydroxybutanate cycle